Phosphatidylinositol phosphate metabolism in Homo sapiens
Subsystem of blankName (saracardoso/Metabolic_Models), a genome-scale metabolic model of Homo sapiens. It holds 8 reactions and 9 genes.

reaction | equation | compartment | EC | gene rule | PMID
MAR02782: Phosphatidylinositol-3,4-Bisphosphate 4-Phosphatase | H2O + phosphatidylinositol-4,5-bisphosphate <=> 1-phosphatidyl-1D-myo-inositol-5-phosphate + Pi | nucleus | 3.1.3.66 | - | 11756679, 7556092, 7567999, 9295334, 9356448
MAR02784: Phosphatidylinositol-3,4,5-Trisphosphate 3-Phosphatase | 1-phosphatidyl-1D-myo-inositol-5-phosphate + H2O => PI pool + Pi | nucleus | 3.1.3.67 | - | 7556092, 9367831 Closed in the default model.
MAR03779: Phospholipase D | H2O + PI pool => H+ + inositol + phosphatidate-LD-PI pool | cytosol | 3.1.4.4 | PLD2 | 3135804
MAR03786: Phospholipase D | H2O + PI pool => H+ + inositol + phosphatidate-LD-PI pool | endoplasmic reticulum | 3.1.4.4 | PLD1 | 3135804 Closed in the default model.
MAR02781: Phosphatidylinositol-3,4-Bisphosphate 4-Phosphatase | H2O + phosphatidylinositol-4,5-bisphosphate => Pi + 1-phosphatidyl-1D-myo-inositol-5-phosphate | mitochondria | 3.1.3.66 | OXSM | 11756679, 7556092, 7567999, 9295334, 9356448 Closed in the default model.
MAR03303: 1-Phosphatidylinositol 4-Kinase | ATP + 1-phosphatidyl-1D-myo-inositol-5-phosphate => ADP + H+ + phosphatidylinositol-4,5-bisphosphate | mitochondria | 2.7.1.67 | PI4KB or PI4KA | 10358929, 11493657, 7961848, 9211928 Closed in the default model.
MAR03004: 1-Phosphatidylinositol-4-Phosphate 5-Kinase | ATP + phosphatidylinositol-3,5-bisphosphate => ADP + H+ + phosphatidylinositol-3,4,5-trisphosphate | endoplasmic reticulum | 2.7.1.68 | PIP4K2A or PIP4K2C or PIP4K2B | 10231032, 10358929, 11493657, 9211928 Closed in the default model.
MAR03776: Phosphatidylinositol-3,4,5-Trisphosphate 3-Phosphatase | H2O + phosphatidylinositol-3,4,5-trisphosphate => phosphatidylinositol-3,5-bisphosphate + Pi | endoplasmic reticulum | 3.1.3.67 | TPTE2 | 7556092 Closed in the default model.